One subsystem of pair8_60-340GAP (csiro/PLUM), a genome-scale metabolic model of Pseudomonas aeruginosa PAO1: 12 reactions and 17 genes.
The model file names no subsystems; reactions are grouped by the subsystem or pathway that their identifiers have in BiGG, VMH, KEGG or MetaCyc, so a group may be only a fragment of its pathway.

reaction | equation | compartment | EC | gene rule | PMID
Imidazole-glycerol-3-phosphate synthase | L-Glutamine + 5-[(5-phospho-1-deoxyribulos-1-ylamino)methylideneamino]-1-(5-phosphoribosyl)imidazole-4-carboxamide -> 5-Amino-1-(5-Phospho-D-ribosyl)imidazole-4-carboxamide + D-erythro-1-(Imidazol-4-yl)glycerol 3-phosphate + L-Glutamate + 2 H+ | cytosol | 2.4.2.-, 4.1.3.-, 4.3.2. | hisH2 [PA3152] or hisH1 [PA5142] | -
imidazoleglycerol-phosphate dehydratase | D-erythro-1-(Imidazol-4-yl)glycerol 3-phosphate + H+ -> H2O + 3-(Imidazol-4-yl)-2-oxopropyl phosphate | cytosol | 4.2.1.19 | hisB [PA5143] | -
histidinol-phosphate transaminase | L-Glutamate + 3-(Imidazol-4-yl)-2-oxopropyl phosphate -> 2-Oxoglutarate + H+ + L-Histidinol phosphate | cytosol | 2.6.1.9 | hisC1 [PA4447] or hisC2 [PA3165] or PA2531 | -
histidinol-phosphatase | H2O + L-Histidinol phosphate -> L-Histidinol + Phosphate | cytosol | 3.1.3.15 | PA0006 or PA1616 | -
histidinol dehydrogenase | H2O + L-Histidinol + 2 NAD+ -> 3 H+ + L-Histidine + 2 NADH | cytosol | 1.1.1.23 | hisD [PA4448] | -
phosphoribosylpyrophosphate synthetase | ATP + alpha-D-Ribose 5-phosphate <-> AMP + H+ + 5-Phospho-alpha-D-ribose 1-diphosphate | cytosol | 2.7.6.1 | prs [PA4670] | -
ATP phosphoribosyltransferase | ATP + 5-Phospho-alpha-D-ribose 1-diphosphate -> Diphosphate + 1-(5-Phosphoribosyl)-ATP | cytosol | 2.4.2.17 | hisG [PA4449] | -
phosphoribosyl-ATP pyrophosphatase | H2O + 1-(5-Phosphoribosyl)-ATP -> H+ + Diphosphate + 1-(5-Phosphoribosyl)-AMP | cytosol | 3.6.1.31 | hisE [PA5067] | -
phosphoribosyl-AMP cyclohydrolase | H2O + H+ + 1-(5-Phosphoribosyl)-AMP -> 1-(5-Phosphoribosyl)-5-[(5-phosphoribosylamino)methylideneamino]imidazole-4-carboxamide | cytosol | 3.5.4.19 | hisI [PA5066] | -
urocanase | H2O + Urocanate -> 4-Imidazolone-5-propanoate | cytosol | 4.2.1.49 | hutU [PA5100] | -
imidazolonepropionase | 4-Imidazolone-5-propanoate + H2O -> N-Formimidoyl-L-glutamate | cytosol | 3.5.2, 3.5.2.7 | hutI [PA5092] | -
formimidoylglutamase | N-Formimidoyl-L-glutamate + H2O -> Formamide + L-Glutamate | cytosol | 3.5.3.8 | PA3175 or hutG [PA5091] | -

Subsystem: Histidine metabolism